# Phosphatidylcholine Biosynthesis PC(18:0/22:1(13Z)) (SMP0063840, PW064848)

Organism: Arabidopsis thaliana
Category: Metabolite Pathway / Metabolic

## Description
Phosphatidylcholines (PC) are a class of phospholipids that incorporate a phosphocholine headgroup into a diacylglycerol backbone. They are the most abundant phospholipid in eukaryotic cell membranes and has both structural and signalling roles. In eukaryotes, there exist two phosphatidylcholine biosynthesis pathways: the Kennedy pathway and the methylation pathway. The Kennedy pathway begins with the direct phosphorylation of free choline into phosphocholine followed by conversion into CDP-choline and subsequently phosphatidylcholine. It is the major synthesis route in animals. The methylation pathway involves the 3 successive methylations of phosphoethanolamine to form phosphocholine which is then funnelled into the Kennedy pathway to make phosphatidylcholine. In plants, phosphatidylcholine biosynthesis is implemented using a mix between the two pathways. An alternative of the methylation pathway uses phosphatidylethanolamine as a starting compound, but no enzyme has been found in Arabidopsis to catalyze the first methylation to form phosphatidyl-N-methylethanolamine. Many enzymes involved in this pathway are localized to the cell membrane but are not drawn as such for clarity. Instead, they are indicated with a dark green colour and appear to be free floating in the cytosol. The first reaction of the Kennedy pathway involves the membrane-localized enzyme choline/ethanolamine kinase catalyzing the conversion of choline into phosphocholine. Second, choline-phosphate cytidylyltransferase catalyzes the conversion of phosphocholine to CDP-choline. Last, choline/ethanolaminephosphotransferase, localized to the cell membrane, catalyzes phosphatidylcholine biosynthesis from CDP-choline. It requires either magnesium or manganese ions as cofactors. Note that phosphatidylcholine can be converted to either phosphocholine by a non-specific phospholipase or converted to choline by phospholipase D. Phosphocholine can also be converted to choline via phosphoethanolamine/phosphocholine phosphatase. The methylation pathway begins with serine decarboxylase catalyzing the biosynthesis of ethanolamine from serine. It requires pyridoxal 5'-phosphate as a cofactor. Next, choline/ethanolamine kinase, localized to the cell membrane, catalyzes the conversion of ethanolamine to phosphoethanolamine. Phosphoethanolamine N-methyltransferase (PEAMT), located in the cytosol, then catalyzes three sequential N-methylation steps to convert phosphoethanolamine to phosphocholine. PEAMT uses S-adenosyl-L-methionine as a methyl donor. Phosphocholine then enters the Kennedy pathway. Alternatively, in a subpathway parallel to the Kennedy pathway, phosphoethanolamine can be converted into phosphatidylethanolamine. Phosphatidylethanolamine is also synthesized from phosphatidylserine in the endoplasmic reticulum by phosphatidylserine decarboxylase. Note that phosphatidylethanolamine can be converted to either phosphoethanolamine by a non-specific phospholipase or converted to ethanolamine by phospholipase D. The two methylated intermediates N-methylethanolamine phosphate and N-dimethylethanolamine phosphate can also undergo reactions parallel to the Kennedy pathway to form the methylated intermediates of phosphatidylethanolamine (otherwise catalyzed by phosphatidyl-N-methylethanolamine N-methyltransferase, localized to the endoplasmic reticulum membrane, to form phosphatidylcholine).

## Reactions
1. Hydrogen Ion + L-Serine => Ethanolamine + Carbon dioxide; catalysed by serine decarboxylase (EMB1075); EC 4.1.1.-
2. Ethanolamine + Adenosine triphosphate => Adenosine diphosphate + Hydrogen Ion + O-Phosphoethanolamine; catalysed by choline/ethanolamine kinase (CK1); EC 2.7.1.82
3. O-Phosphoethanolamine + S-Adenosylmethionine => S-Adenosylhomocysteine + Hydrogen Ion + N-methylethanolamine phosphate; catalysed by phosphoethanolamine N-methyltransferase 1 (XPL1); EC 2.1.1.103
4. N-methylethanolamine phosphate + S-Adenosylmethionine => S-Adenosylhomocysteine + Hydrogen Ion + N-dimethylethanolamine phosphate; catalysed by phosphoethanolamine N-methyltransferase 1 (XPL1); EC 2.1.1.103
5. N-dimethylethanolamine phosphate + S-Adenosylmethionine => S-Adenosylhomocysteine + Hydrogen Ion + Phosphorylcholine; catalysed by phosphoethanolamine N-methyltransferase 1 (XPL1)
6. Water + Phosphorylcholine => Choline + Pyrophosphate; catalysed by phosphoethanolamine/phosphocholine phosphatase (PEPC1); EC 3.1.3.75
7. Choline + Adenosine triphosphate => Adenosine diphosphate + Phosphorylcholine; catalysed by choline/ethanolamine kinase (CK1)
8. Cytidine triphosphate + Phosphorylcholine => CDP-Choline + Pyrophosphate; catalysed by choline-phosphate cytidylyltransferase 1 (CCT1); EC 2.7.7.15
9. Cytidine triphosphate + Hydrogen Ion + N-dimethylethanolamine phosphate => CDP-N-dimethylethanolamine + Pyrophosphate; catalysed by choline-phosphate cytidylyltransferase 1 (CCT1); EC 2.7.7.-
10. Cytidine triphosphate + Hydrogen Ion + N-methylethanolamine phosphate => CDP-N-methylethanolamine + Pyrophosphate; catalysed by choline-phosphate cytidylyltransferase 1 (CCT1); EC 2.7.7.57
11. Cytidine triphosphate + O-Phosphoethanolamine => CDP-Ethanolamine + Pyrophosphate; catalysed by ethanolamine-phosphate cytidylyltransferase (PECT1); EC 2.7.7.14
12. PS(18:0/22:1(13Z)) => PE(18:0/22:1(13Z)) + Carbon dioxide; catalysed by phosphatidylserine decarboxylase proenzyme 3 (PSD3)
13. Transport: PE(18:0/22:1(13Z)) [Endoplasmic Reticulum] => PE(18:0/22:1(13Z)) [Cytoplasm]
14. Water + PE(18:0/22:1(13Z)) => DG(18:0/22:1(13Z)/0:0) + O-Phosphoethanolamine; catalysed by non-specific phospholipase C4 (NPC4)
15. DG(18:0/22:1(13Z)/0:0) + CDP-N-methylethanolamine => Cytidine monophosphate + Hydrogen Ion + PE-NMe(18:0/22:1(13Z)); catalysed by choline/ethanolaminephosphotransferase 1 (AAPT1); EC 2.7.8.-
16. Transport: PE-NMe(18:0/22:1(13Z)) [Cytoplasm] => PE-NMe(18:0/22:1(13Z)) [Endoplasmic Reticulum]
17. PE-NMe(18:0/22:1(13Z)) + S-Adenosylmethionine => PE-NMe2(18:0/22:1(13Z)) + S-Adenosylhomocysteine; catalysed by phosphatidyl-N-methylethanolamine N-methyltransferase (PLMT)
18. Transport: PE-NMe2(18:0/22:1(13Z)) [Cytoplasm] => PE-NMe2(18:0/22:1(13Z)) [Endoplasmic Reticulum]
19. PE-NMe2(18:0/22:1(13Z)) + S-Adenosylmethionine => S-Adenosylhomocysteine + PC(18:0/22:1(13Z)); catalysed by phosphatidyl-N-methylethanolamine N-methyltransferase (PLMT)
20. Transport: PC(18:0/22:1(13Z)) [Endoplasmic Reticulum] => PC(18:0/22:1(13Z)) [Cytoplasm]
21. Water + PC(18:0/22:1(13Z)) => DG(18:0/22:1(13Z)/0:0) + Phosphorylcholine; catalysed by non-specific phospholipase C4 (NPC4)
22. DG(18:0/22:1(13Z)/0:0) + CDP-Ethanolamine => Cytidine monophosphate + PE(18:0/22:1(13Z)); catalysed by choline/ethanolaminephosphotransferase 1 (AAPT1)
23. Water + PE(18:0/22:1(13Z)) => Ethanolamine + PA(18:0/22:1(13Z)); catalysed by phospholipase D alpha (PLDALPHA1)
24. DG(18:0/22:1(13Z)/0:0) + CDP-N-dimethylethanolamine => Cytidine monophosphate + PE-NMe2(18:0/22:1(13Z)) + Hydrogen Ion; catalysed by choline/ethanolaminephosphotransferase 1 (AAPT1); EC 2.7.8.-
25. DG(18:0/22:1(13Z)/0:0) + CDP-Choline => Cytidine monophosphate + Hydrogen Ion + PC(18:0/22:1(13Z)); catalysed by choline/ethanolaminephosphotransferase 1 (AAPT1); EC 2.7.8.2
26. Water + PC(18:0/22:1(13Z)) => Hydrogen Ion + Choline + PA(18:0/22:1(13Z)); catalysed by phospholipase D alpha (PLDALPHA1)

## Proteins
choline-phosphate cytidylyltransferase 1 (CCT1, Q9ZV56); choline/ethanolamine kinase (CK1, Q9M9H6); serine decarboxylase (EMB1075, Q9MA74); phosphoethanolamine/phosphocholine phosphatase (PEPC1, Q9FZ62); phosphoethanolamine N-methyltransferase 1 (XPL1, Q9FR44); phospholipase D alpha (PLDALPHA1, Q38882); phosphatidyl-N-methylethanolamine N-methyltransferase (PLMT, Q9SAH5); phosphatidylserine decarboxylase proenzyme 3 (PSD3, A4GNA8); non-specific phospholipase C4 (NPC4, Q9SRQ7); choline/ethanolaminephosphotransferase 1 (AAPT1, O82567); ethanolamine-phosphate cytidylyltransferase (PECT1, Q9ZVI9)

## Metabolites
Adenosine diphosphate; Adenosine triphosphate; CDP-Choline; CDP-Ethanolamine; CDP-N-dimethylethanolamine; CDP-N-methylethanolamine; Carbon dioxide; Choline; Cytidine monophosphate; Cytidine triphosphate; DG(18:0/22:1(13Z)/0:0); Ethanolamine; Hydrogen Ion; L-Serine; N-dimethylethanolamine phosphate; N-methylethanolamine phosphate; O-Phosphoethanolamine; PA(18:0/22:1(13Z)); PC(18:0/22:1(13Z)); PE(18:0/22:1(13Z)); PE-NMe(18:0/22:1(13Z)); PE-NMe2(18:0/22:1(13Z)); PS(18:0/22:1(13Z)); Phosphorylcholine; Pyrophosphate; S-Adenosylhomocysteine; S-Adenosylmethionine; Water

## References
PMID 25966764, PMID 22024570, PMID 22791820, PMID 17189343, PMID 22303259, PMID 15147879, PMID 11461929, PMID 23995083